KBase model GCF_000007325.1: Butanoate metabolism
Organism: Fusobacterium nucleatum subsp. nucleatum ATCC 25586
7 reactions and 4 genes.
The model file names no subsystems; reactions are grouped by the subsystem or pathway that their identifiers have in BiGG, VMH, KEGG or MetaCyc, so a group may be only a fragment of its pathway.

1. rxn02527, EC 1.1.1.-
   NADH + H+ + Butanal ⇌ NAD + n-Butanol  (cytosol)
   Genes: FN1415

2. Acetoacetate:CoA ligase (AMP-forming), EC 6.2.1.16
   ATP + CoA + Acetoacetate → PPi + AMP + H+ + Acetoacetyl-CoA  (cytosol)
   Genes: FN0867

3. Vinylacetyl-CoA delta3-delta2-isomerase, EC 5.3.3.3
   Crotonyl-CoA → 3-Butenoyl-CoA  (cytosol)

4. 4-hydroxybutanoyl-CoA hydro-lyase, EC 4.2.1.120
   H2O + 3-Butenoyl-CoA → 4-Hydroxybutyryl-CoA  (cytosol)

5. acetyl-CoA: 4-hydroxybutanoate CoA transferase, EC 2.8.3.-
   Acetyl-CoA + 4-Hydroxybutanoate ⇌ Acetate + 4-Hydroxybutyryl-CoA  (cytosol)
   Genes: FN0621

6. Butanoyl-CoA:acetate CoA-transferase, EC 2.8.3.8
   Acetate + Butyryl-CoA ⇌ Acetyl-CoA + Butyrate  (cytosol)
   Genes: FN0272

7. 4-Hydroxybutanoate:NAD+ oxidoreductase, EC 1.1.1.61, 1.2.1.16
   NAD + 4-Hydroxybutanoate → NADH + H+ + 4-Oxobutanoate  (cytosol)